Cardiolipin Biosynthesis CL(a-13:0/i-24:0/18:2(9Z,11Z)/i-13:0)[rac] (SMP0536185, PW565836)

Organism: Mus musculus
Category: Metabolite Pathway / Metabolic
Propagated by homology from PW516267

Description:
Cardiolipin (CL) is an important component of the inner mitochondrial membrane where it constitutes about 20% of the total lipid composition. It is essential for the optimal function of numerous enzymes that are involved in mitochondrial energy metabolism (Wikipedia). Cardiolipin biosynthesis occurs mainly in the mitochondria, but there also exists an alternative synthesis route for CDP-diacylglycerol that takes place in the endoplasmic reticulum. This second route may supplement this pathway. All membrane-localized enzymes are coloured dark green in the image. First, dihydroxyacetone phosphate (or glycerone phosphate) from glycolysis is used by the cytosolic enzyme glycerol-3-phosphate dehydrogenase [NAD(+)] to synthesize sn-glycerol 3-phosphate. Second, the mitochondrial outer membrane enzyme glycerol-3-phosphate acyltransferase esterifies an acyl-group to the sn-1 position of sn-glycerol 3-phosphate to form 1-acyl-sn-glycerol 3-phosphate (lysophosphatidic acid or LPA). Third, the enzyme 1-acyl-sn-glycerol-3-phosphate acyltransferase converts LPA into phosphatidic acid (PA or 1,2-diacyl-sn-glycerol 3-phosphate) by esterifying an acyl-group to the sn-2 position of the glycerol backbone. PA is then transferred to the inner mitochondrial membrane to continue cardiolipin synthesis. Fourth, magnesium-dependent phosphatidate cytidylyltransferase catalyzes the conversion of PA into CDP-diacylglycerol. Fifth, CDP-diacylglycerol--glycerol-3-phosphate 3-phosphatidyltransferase synthesizes phosphatidylglycerophosphate (PGP). Sixth, phosphatidylglycerophosphatase and protein-tyrosine phosphatase dephosphorylates PGP to form phosphatidylglycerol (PG). Last, cardiolipin synthase catalyzes the synthesis of cardiolipin by transferring a phosphatidyl group from a second CDP-diacylglycerol to PG. It requires a divalent metal cation cofactor.

Reactions among these elements:
1. Dihydroxyacetone phosphate + NADH => Glycerol 3-phosphate + NAD; enzyme: Glycerol-3-phosphate dehydrogenase [NAD(+)], cytoplasmic (Gpd1)
2. Anteisotridecanoyl-CoA + Glycerol 3-phosphate => Coenzyme A + LysoPA(a-13:0/0:0); enzyme: Glycerol-3-phosphate acyltransferase
3. LysoPA(a-13:0/0:0) + Isotetracosanoyl-CoA => PA(a-13:0/i-24:0) + Coenzyme A; enzyme: 1-Acyl-sn-glycerol-3-phosphate acyltransferase epsilon
4. Cytidine triphosphate + PA(a-13:0/i-24:0) => Pyrophosphate + CDP-DG(a-13:0/i-24:0); enzyme: Phosphatidate cytidylyltransferase 2
5. CDP-DG(a-13:0/i-24:0) + Glycerol 3-phosphate => PGP(a-13:0/i-24:0) + Cytidine monophosphate; enzyme: CDP-diacylglycerol--glycerol-3-phosphate 3-phosphatidyltransferase, mitochondrial

Proteins:
Glycerol-3-phosphate dehydrogenase [NAD(+)], cytoplasmic (Gpd1, P13707); Glycerol-3-phosphate dehydrogenase [NAD(+)], cytoplasmic (Gpd1, Q5DTS5); 1-Acyl-sn-glycerol-3-phosphate acyltransferase epsilon (Agpat5, Q9D1E8); 1-acyl-sn-glycerol-3-phosphate acyltransferase epsilon (Agpat5, Q8CGN6); Phosphatidate cytidylyltransferase 2 (Cds2, Q99L43); Phosphatidate cytidylyltransferase 2 (Cds2, Q6NSU1); CDP-diacylglycerol--glycerol-3-phosphate 3-phosphatidyltransferase, mitochondrial (Pgs1, Q8BHF7); CDP-diacylglycerol--glycerol-3-phosphate 3-phosphatidyltransferase, mitochondrial (Pgs1, Q8R4R7); Phosphatidylglycerophosphatase and protein-tyrosine phosphatase 1 (Ptpmt1, Q66GT5); Phosphatidylglycerophosphatase and protein-tyrosine phosphatase 1 (Ptpmt1, Q9D622); Glycerol-3-phosphate acyltransferase; Cardiolipin synthase

Genes in the diagram:
Gpam, Crls1

Metabolites:
Anteisotridecanoyl-CoA; CDP-DG(18:2(9Z,11Z)/i-13:0); CDP-DG(a-13:0/i-24:0); Coenzyme A; Cytidine monophosphate; Cytidine triphosphate; Dihydroxyacetone phosphate; Glycerol 3-phosphate; Hydrogen Ion; Isotetracosanoyl-CoA; LysoPA(a-13:0/0:0); NAD; NADH; PA(a-13:0/i-24:0); PG(16:0/16:0); PGP(a-13:0/i-24:0); Phosphate; Pyrophosphate; Water

References:
PMID 3027100, PMID 3755721, PMID 3015943, PMID 1721057, PMID 16682971, PMID 16141072